One subsystem of unknown_taxon_SEED_model (freiburgermsu/CommScores), a genome-scale metabolic model of an organism or community that the file does not name: 92 reactions and 139 genes.
The model file names no subsystems; reactions are grouped by the subsystem or pathway that their identifiers have in BiGG, VMH, KEGG or MetaCyc, so a group may be only a fragment of its pathway.

1. XTP pyrophosphohydrolase, EC 3.6.1.-, 3.6.1.19, 3.6.1.66
   H2O + XTP -> PPi + 2 H+ + XMP  (cytosol)
   Genes: RP2_S7_assembly.RAST.CDS.3310

2. Xanthosine-5'-phosphate:L-glutamine amido-ligase (AMP-forming), EC 6.3.5.2
   H2O + ATP + L-Glutamine + XMP -> PPi + AMP + L-Glutamate + 3 H+ + GMP  (cytosol)
   Genes: RP2_S7_assembly.RAST.CDS.4740 or RP2_S7_assembly.RAST.CDS.4740

3. inosine 5 phosphate NADP plus oxidoreductase aminating, EC 1.6.6.8, 1.7.1.7
   NADPH + 2 H+ + GMP -> NADP + NH3 + IMP  (cytosol)
   Genes: RP2_S7_assembly.RAST.CDS.4021 or RP2_S7_assembly.RAST.CDS.4021_mRNA

4. IMP:L-aspartate ligase (GDP-forming), EC 6.3.4.4
   GTP + L-Aspartate + IMP -> Phosphate + GDP + 2 H+ + Adenylosuccinate  (cytosol)
   Genes: RP2_S7_assembly.RAST.CDS.4488 or RP2_S7_assembly.RAST.CDS.4488_mRNA

5. N6 1 2 dicarboxyethylAMP AMP lyase fumarate forming, EC 4.3.2.2
   Adenylosuccinate <-> AMP + Fumarate  (cytosol)
   Genes: RP2_S7_assembly.RAST.CDS.79 or RP2_S7_assembly.RAST.CDS.79

6. 1 5 Phosphoribosyl 5 amino 4 N succinocarboxamide imidazole AMP lyase, EC 4.3.2.2
   SAICAR <-> H+ + Fumarate + AICAR  (cytosol)
   Genes: RP2_S7_assembly.RAST.CDS.79

7. 1 5 Phosphoribosyl 5 amino 4 imidazolecarboxamide pyrophosphate phosphoribosyltransferase, EC 2.4.2.7
   PPi + H+ + AICAR <-> PRPP + 5-Amino-4-imidazolecarboxyamide  (cytosol)
   Genes: RP2_S7_assembly.RAST.CDS.2315 or RP2_S7_assembly.RAST.CDS.2315_mRNA

8. IMP diphosphate phospho D ribosyltransferase, EC 2.4.2.8
   PRPP + HYXN -> PPi + H+ + IMP  (cytosol)
   Genes: RP2_S7_assembly.RAST.CDS.3993 or RP2_S7_assembly.RAST.CDS.3993_mRNA

9. Inosine 5'-monophosphate phosphohydrolase, EC 3.1.3.5, 3.1.3.99
   H2O + IMP -> Phosphate + Inosine  (cytosol)
   Genes: RP2_S7_assembly.RAST.CDS.2305 or RP2_S7_assembly.RAST.CDS.4303 or (RP2_S7_assembly.RAST.CDS.4303 or RP2_S7_assembly.RAST.CDS.4733 or RP2_S7_assembly.RAST.CDS.4733_mRNA)

10. inosine phosphate alpha D ribosyltransferase, EC 2.4.2.1, 2.4.2.15
   Phosphate + Inosine <-> HYXN + Ribose 1-phosphate  (cytosol)
   Genes: RP2_S7_assembly.RAST.CDS.4141 or RP2_S7_assembly.RAST.CDS.4141_mRNA

11. hypoxanthine NAD plus oxidoreductase, EC 1.17.1.4
   H2O + NAD + HYXN <-> NADH + H+ + XAN  (cytosol)
   Genes: (RP2_S7_assembly.RAST.CDS.1093 or RP2_S7_assembly.RAST.CDS.1093_mRNA) and (RP2_S7_assembly.RAST.CDS.1094 or RP2_S7_assembly.RAST.CDS.1094_mRNA)

12. xanthine:NAD+ oxidoreductase, EC 1.1.1.204, 1.17.1.4
   H2O + NAD + XAN -> NADH + H+ + Urate  (cytosol)
   Genes: (RP2_S7_assembly.RAST.CDS.1093 or RP2_S7_assembly.RAST.CDS.1093_mRNA) and (RP2_S7_assembly.RAST.CDS.1094 or RP2_S7_assembly.RAST.CDS.1094_mRNA)

13. Xanthosine ribohydrolase, EC 3.2.2.1, 3.2.2.8
   H2O + Xanthosine <-> D-Ribose + XAN  (cytosol)
   Genes: (RP2_S7_assembly.RAST.CDS.2300 or RP2_S7_assembly.RAST.CDS.2300_mRNA) or (RP2_S7_assembly.RAST.CDS.4105 or RP2_S7_assembly.RAST.CDS.4105_mRNA)

14. Adenosine ribohydrolase, EC 3.2.2.1, 3.2.2.7, 3.2.2.8
   H2O + Adenosine <-> D-Ribose + Adenine  (cytosol)
   Genes: RP2_S7_assembly.RAST.CDS.4105 or RP2_S7_assembly.RAST.CDS.4105_mRNA

15. Inosine ribohydrolase, EC 3.2.2.1, 3.2.2.2, 3.2.2.8
   H2O + Inosine <-> D-Ribose + HYXN  (cytosol)
   Genes: (RP2_S7_assembly.RAST.CDS.2300 or RP2_S7_assembly.RAST.CDS.2300_mRNA) or (RP2_S7_assembly.RAST.CDS.4105 or RP2_S7_assembly.RAST.CDS.4105_mRNA)

16. Guanosine ribohydrolase, EC 3.2.2.1, 3.2.2.8
   H2O + Guanosine <-> D-Ribose + Guanine  (cytosol)
   Genes: (RP2_S7_assembly.RAST.CDS.2300 or RP2_S7_assembly.RAST.CDS.2300_mRNA) or (RP2_S7_assembly.RAST.CDS.4105 or RP2_S7_assembly.RAST.CDS.4105_mRNA)

17. guanosine phosphate alpha D ribosyltransferase, EC 2.4.2.1, 2.4.2.15
   Phosphate + Guanosine <-> Guanine + Ribose 1-phosphate  (cytosol)
   Genes: RP2_S7_assembly.RAST.CDS.4141 or RP2_S7_assembly.RAST.CDS.4141_mRNA

18. GMP diphosphate 5 phospho alpha D ribosyltransferase, EC 2.4.2.22, 2.4.2.7, 2.4.2.8
   PRPP + Guanine -> PPi + H+ + GMP  (cytosol)
   Genes: (RP2_S7_assembly.RAST.CDS.3993 or RP2_S7_assembly.RAST.CDS.3993_mRNA) or (RP2_S7_assembly.RAST.CDS.2517 or RP2_S7_assembly.RAST.CDS.2517_mRNA)

19. Guanosine 5'-monophosphate phosphohydrolase, EC 3.1.3.5
   H2O + GMP -> Phosphate + Guanosine  (cytosol)
   Genes: RP2_S7_assembly.RAST.CDS.2305 or RP2_S7_assembly.RAST.CDS.4303 or (RP2_S7_assembly.RAST.CDS.4303 or RP2_S7_assembly.RAST.CDS.4733 or RP2_S7_assembly.RAST.CDS.4733_mRNA)

20. ATP guanosine 5 phosphotransferase, EC 2.7.1.73
   ATP + Guanosine -> ADP + H+ + GMP  (cytosol)
   Genes: RP2_S7_assembly.RAST.CDS.2308 or RP2_S7_assembly.RAST.CDS.2308_mRNA

21. ATP GMP phosphotransferase, EC 2.7.4.8
   ATP + H+ + GMP <-> ADP + GDP  (cytosol)
   Genes: RP2_S7_assembly.RAST.CDS.2713 or RP2_S7_assembly.RAST.CDS.2713_mRNA

22. Deoxyguanosine:orthophosphate ribosyltransferase, EC 2.4.2.1, 2.4.2.4
   Phosphate + Deoxyguanosine <-> Guanine + deoxyribose-1-phosphate  (cytosol)
   Genes: RP2_S7_assembly.RAST.CDS.4141 or RP2_S7_assembly.RAST.CDS.4141_mRNA

23. Guanine aminohydrolase, EC 3.5.4.3
   H2O + H+ + Guanine -> NH3 + XAN  (cytosol)
   Genes: RP2_S7_assembly.RAST.CDS.1287 or RP2_S7_assembly.RAST.CDS.1287_mRNA or RP2_S7_assembly.RAST.CDS.3821 or RP2_S7_assembly.RAST.CDS.3821_mRNA

24. XMP:pyrophosphate phosphoribosyltransferase, EC 2.4.2.22, 2.4.2.8
   PRPP + XAN -> PPi + H+ + XMP  (cytosol)
   Genes: RP2_S7_assembly.RAST.CDS.2517 or RP2_S7_assembly.RAST.CDS.2517_mRNA

25. Xanthosine 5'-phosphate phosphohydrolase, EC 3.1.3.5
   H2O + XMP -> Phosphate + Xanthosine  (cytosol)
   Genes: RP2_S7_assembly.RAST.CDS.2305 or RP2_S7_assembly.RAST.CDS.4303 or (RP2_S7_assembly.RAST.CDS.4303 or RP2_S7_assembly.RAST.CDS.4733 or RP2_S7_assembly.RAST.CDS.4733_mRNA)

26. Xanthosine:orthophosphate ribosyltransferase, EC 2.4.2.-, 2.4.2.1
   Phosphate + Xanthosine <-> XAN + Ribose 1-phosphate  (cytosol)
   Genes: RP2_S7_assembly.RAST.CDS.4141 or RP2_S7_assembly.RAST.CDS.4141_mRNA

27. Adenosine phosphate alpha D ribosyltransferase, EC 2.4.2.1
   Phosphate + Adenosine <-> Adenine + Ribose 1-phosphate  (cytosol)
   Genes: RP2_S7_assembly.RAST.CDS.4141 or RP2_S7_assembly.RAST.CDS.4141_mRNA

28. Adenine aminohydrolase, EC 3.5.4.2
   H2O + H+ + Adenine -> NH3 + HYXN  (cytosol)
   Genes: RP2_S7_assembly.RAST.CDS.1512 or RP2_S7_assembly.RAST.CDS.1512_mRNA

29. Deoxyinosine:orthophosphate ribosyltransferase, EC 2.4.2.1, 2.4.2.4
   Phosphate + Deoxyinosine <-> HYXN + deoxyribose-1-phosphate  (cytosol)
   Genes: RP2_S7_assembly.RAST.CDS.4141 or RP2_S7_assembly.RAST.CDS.4141_mRNA

30. Deoxyadenosine:orthophosphate ribosyltransferase, EC 2.4.2.1
   Phosphate + Deoxyadenosine <-> Adenine + deoxyribose-1-phosphate  (cytosol)
   Genes: RP2_S7_assembly.RAST.CDS.4141 or RP2_S7_assembly.RAST.CDS.4141_mRNA

31. AMP phosphoribohydrolase, EC 3.2.2.4
   H2O + AMP <-> ribose-5-phosphate + Adenine  (cytosol)
   Genes: RP2_S7_assembly.RAST.CDS.1670 or RP2_S7_assembly.RAST.CDS.1670_mRNA

32. AMP diphosphate phospho D ribosyltransferase, EC 2.4.2.7, 2.4.2.8
   PRPP + Adenine -> PPi + AMP + H+  (cytosol)
   Genes: RP2_S7_assembly.RAST.CDS.2315 or RP2_S7_assembly.RAST.CDS.2315_mRNA

33. IMP:NAD+ oxidoreductase, EC 1.1.1.205
   H2O + NAD + IMP <-> NADH + H+ + XMP  (cytosol)
   Genes: RP2_S7_assembly.RAST.CDS.4741

34. ATP:inosine 5'-phosphotransferase, EC 2.7.1.73
   ATP + Inosine -> ADP + H+ + IMP  (cytosol)
   Genes: RP2_S7_assembly.RAST.CDS.2308 or RP2_S7_assembly.RAST.CDS.2308_mRNA

35. IMP 1,2-hydrolase (decyclizing), EC 2.1.2.3, 3.5.4.10
   H2O + IMP <-> FAICAR  (cytosol)
   Genes: RP2_S7_assembly.RAST.CDS.5182

36. 10 Formyltetrahydrofolate 5 phosphoribosyl 5 amino 4 imidazolecarboxamide formyltransferase, EC 2.1.2.3
   10-Formyltetrahydrofolate + AICAR <-> Tetrahydrofolate + FAICAR  (cytosol)
   Genes: RP2_S7_assembly.RAST.CDS.5182

37. 10 Formyltetrahydrofolate 5 phosphoribosylglycinamide formyltransferase, EC 2.1.2.2
   10-Formyltetrahydrofolate + GAR <-> H+ + Tetrahydrofolate + N-Formyl-GAR  (cytosol)
   Genes: RP2_S7_assembly.RAST.CDS.4731 or RP2_S7_assembly.RAST.CDS.4731_mRNA

38. 5 Phosphoribosylformylglycinamide L glutamine amido ligase ADP forming, EC 6.3.5.3
   H2O + ATP + L-Glutamine + N-Formyl-GAR -> ADP + Phosphate + L-Glutamate + H+ + 5'-Phosphoribosylformylglycinamidine  (cytosol)
   Genes: RP2_S7_assembly.RAST.CDS.4784 and RP2_S7_assembly.RAST.CDS.4784

39. 2 Formamido N1 5 phosphoribosylacetamidine cyclo ligase ADP forming, EC 6.3.3.1
   ATP + 5'-Phosphoribosylformylglycinamidine -> ADP + Phosphate + H+ + AIR  (cytosol)
   Genes: RP2_S7_assembly.RAST.CDS.4730 or RP2_S7_assembly.RAST.CDS.4730_mRNA

40. 5 amino 1 5 phospho D ribosylimidazole carbon dioxide ligase ADP forming, EC 6.3.4.18
   ATP + H2CO3 + AIR -> ADP + Phosphate + H+ + 5-phosphoribosyl-5-carboxyaminoimidazole  (cytosol)
   Genes: RP2_S7_assembly.RAST.CDS.2282 or RP2_S7_assembly.RAST.CDS.2282_mRNA

41. 5-carboxyamino-1-(5-phospho-D-ribosyl)imidazole carboxymutase, EC 5.4.99.18
   5-phosphoribosyl-5-carboxyaminoimidazole <-> 5'-Phosphoribosyl-4-carboxy-5-aminoimidazole  (cytosol)
   Genes: RP2_S7_assembly.RAST.CDS.2281 or RP2_S7_assembly.RAST.CDS.2281_mRNA

42. 1 5 Phosphoribosyl 5 amino 4 carboxyimidazole L aspartate ligase ADP forming, EC 6.3.2.6
   ATP + L-Aspartate + 5'-Phosphoribosyl-4-carboxy-5-aminoimidazole -> ADP + Phosphate + H+ + SAICAR  (cytosol)
   Genes: RP2_S7_assembly.RAST.CDS.4716 or RP2_S7_assembly.RAST.CDS.4716_mRNA

43. 5 phosphoribosylamine diphosphate phospho alpha D ribosyltransferase glutamate amidating, EC 2.4.2.14
   H2O + L-Glutamine + PRPP -> PPi + L-Glutamate + H+ + 5-Phosphoribosylamine  (cytosol)
   Genes: RP2_S7_assembly.RAST.CDS.1343 or RP2_S7_assembly.RAST.CDS.1343_mRNA

44. 5-Phospho-D-ribosylamine:glycine ligase (ADP-forming), EC 6.3.4.13
   ATP + Glycine + 5-Phosphoribosylamine -> ADP + Phosphate + H+ + GAR  (cytosol)
   Genes: RP2_S7_assembly.RAST.CDS.5181 or RP2_S7_assembly.RAST.CDS.5181_mRNA

45. ATP:AMP phosphotransferase, EC 2.7.4.3
   ATP + AMP + H+ <-> 2 ADP  (cytosol)
   Genes: RP2_S7_assembly.RAST.CDS.2310 or RP2_S7_assembly.RAST.CDS.2310_mRNA

46. (S)(+)-Allantoin racemase, EC 5.1.99.3
   Allantoin <-> (R)-Allantoin  (cytosol)
   Genes: RP2_S7_assembly.RAST.CDS.3824 or RP2_S7_assembly.RAST.CDS.3824_mRNA

47. allantoin racemase, EC 5.1.99.3
   (S)-(+)-allantoin <-> (R)-Allantoin  (cytosol)
   Genes: RP2_S7_assembly.RAST.CDS.3824 or RP2_S7_assembly.RAST.CDS.3824_mRNA

48. 2 Deoxyguanosine 5 triphosphate oxydized thioredoxin 2 oxidoreductase, EC 1.17.4.2
   GTP + trdrd -> H2O + dGTP + trdox  (cytosol)
   Genes: RP2_S7_assembly.RAST.CDS.4553 or RP2_S7_assembly.RAST.CDS.4553_mRNA

49. dGTP pyruvate 2 O phosphotransferase, EC 2.7.1.40
   Pyruvate + dGTP <-> Phosphoenolpyruvate + H+ + dGDP  (cytosol)
   Genes: RP2_S7_assembly.RAST.CDS.1205 or RP2_S7_assembly.RAST.CDS.1205_mRNA or RP2_S7_assembly.RAST.CDS.1781 or RP2_S7_assembly.RAST.CDS.1781_mRNA

50. dATP pyruvate 2 O phosphotransferase, EC 2.7.1.40
   Pyruvate + dATP <-> Phosphoenolpyruvate + H+ + dADP  (cytosol)
   Genes: RP2_S7_assembly.RAST.CDS.1205 or RP2_S7_assembly.RAST.CDS.1205_mRNA or RP2_S7_assembly.RAST.CDS.1781 or RP2_S7_assembly.RAST.CDS.1781_mRNA

51. ATP dAMP phosphotransferase, EC 2.7.4.11, 2.7.4.3
   ATP + H+ + dAMP <-> ADP + dADP  (cytosol)
   Genes: RP2_S7_assembly.RAST.CDS.2310 or RP2_S7_assembly.RAST.CDS.2310_mRNA

52. ATP dADP phosphotransferase, EC 2.7.4.6
   ATP + dADP <-> ADP + dATP  (cytosol)
   Genes: RP2_S7_assembly.RAST.CDS.4752 or RP2_S7_assembly.RAST.CDS.4752_mRNA

53. ATP:(d)GMP phosphotransferase, EC 2.7.4.12, 2.7.4.8
   ATP + H+ + dGMP <-> ADP + dGDP  (cytosol)
   Genes: RP2_S7_assembly.RAST.CDS.2713 or RP2_S7_assembly.RAST.CDS.2713_mRNA

54. ATP dGDP phosphotransferase, EC 2.7.4.6
   ATP + dGDP <-> ADP + dGTP  (cytosol)
   Genes: RP2_S7_assembly.RAST.CDS.4752 or RP2_S7_assembly.RAST.CDS.4752_mRNA

55. dGTP triphosphohydrolase, EC 3.1.5.1
   H2O + dGTP <-> Deoxyguanosine + Triphosphate  (cytosol)
   Genes: RP2_S7_assembly.RAST.CDS.3942 or RP2_S7_assembly.RAST.CDS.3942_mRNA

56. 2 Deoxyguanosine 5 triphosphate diphosphohydrolase, EC 3.6.1.-, 3.6.1.19
   H2O + dGTP -> PPi + 2 H+ + dGMP  (cytosol)
   Genes: RP2_S7_assembly.RAST.CDS.4284 or RP2_S7_assembly.RAST.CDS.4284_mRNA

57. 2'-Deoxyguanosine 5'-monophosphate phosphohydrolase, EC 3.1.3.5
   H2O + dGMP -> Phosphate + Deoxyguanosine  (cytosol)
   Genes: RP2_S7_assembly.RAST.CDS.2305 or RP2_S7_assembly.RAST.CDS.4303 or (RP2_S7_assembly.RAST.CDS.4303 or RP2_S7_assembly.RAST.CDS.4733 or RP2_S7_assembly.RAST.CDS.4733_mRNA)

58. ATP GDP phosphotransferase, EC 2.7.4.6
   ATP + GDP <-> ADP + GTP  (cytosol)
   Genes: RP2_S7_assembly.RAST.CDS.4752 or RP2_S7_assembly.RAST.CDS.4752_mRNA

59. Adenosine 5'-monophosphate phosphohydrolase, EC 3.1.3.5
   H2O + AMP -> Phosphate + Adenosine  (cytosol)
   Genes: RP2_S7_assembly.RAST.CDS.2305 or RP2_S7_assembly.RAST.CDS.4303 or (RP2_S7_assembly.RAST.CDS.2968 or RP2_S7_assembly.RAST.CDS.2968_mRNA) or RP2_S7_assembly.RAST.CDS.2045

60. Adenosine aminohydrolase, EC 3.5.4.4
   H2O + H+ + Adenosine -> NH3 + Inosine  (cytosol)
   Genes: RP2_S7_assembly.RAST.CDS.1011 or RP2_S7_assembly.RAST.CDS.1011_mRNA

61. Carbamoyl-phosphate:oxamate carbamoyltransferase, EC 2.1.3.5
   Carbamoylphosphate + Oxamate -> Phosphate + Oxalurate  (cytosol)
   Genes: RP2_S7_assembly.RAST.CDS.3827 or RP2_S7_assembly.RAST.CDS.3827_mRNA

62. P1 P4 bis5 adenosyl tetraphosphate nucleotidebisphosphohydrolase, EC 3.6.1.41
   H2O + AppppA -> 2 ADP  (cytosol)
   Genes: RP2_S7_assembly.RAST.CDS.4080 or RP2_S7_assembly.RAST.CDS.4080_mRNA

63. GDP phosphohydrolase, EC 3.6.1.42, 3.6.1.5, 3.6.1.6
   H2O + GDP -> Phosphate + 2 H+ + GMP  (cytosol)
   Genes: RP2_S7_assembly.RAST.CDS.2744 or RP2_S7_assembly.RAST.CDS.2744_mRNA

64. ADPribose ribophosphohydrolase, EC 3.6.1.-, 3.6.1.13, 3.6.1.21
   H2O + ADPribose -> AMP + 2 H+ + ribose-5-phosphate  (cytosol)
   Genes: RP2_S7_assembly.RAST.CDS.2676 or RP2_S7_assembly.RAST.CDS.2676_mRNA or RP2_S7_assembly.RAST.CDS.3225 or RP2_S7_assembly.RAST.CDS.3225_mRNA

65. 2 Deoxyadenosine 5 diphosphate oxidized thioredoxin 2 oxidoreductase, EC 1.17.4.1
   ADP + trdrd -> H2O + dADP + trdox  (cytosol)
   Genes: (RP2_S7_assembly.RAST.CDS.1412 or RP2_S7_assembly.RAST.CDS.1412_mRNA) or (RP2_S7_assembly.RAST.CDS.1413 or RP2_S7_assembly.RAST.CDS.1413_mRNA) or (RP2_S7_assembly.RAST.CDS.4391 or RP2_S7_assembly.RAST.CDS.4391_mRNA) or (RP2_S7_assembly.RAST.CDS.4390 or RP2_S7_assembly.RAST.CDS.4390_mRNA) or (RP2_S7_assembly.RAST.CDS.4389 or RP2_S7_assembly.RAST.CDS.4389_mRNA)

66. ATP:sulfate adenylyltransferase, EC 2.7.7.4
   ATP + Sulfate <-> PPi + APS  (cytosol)
   Genes: (RP2_S7_assembly.RAST.CDS.4295 or RP2_S7_assembly.RAST.CDS.4295_mRNA) and (RP2_S7_assembly.RAST.CDS.4296 or RP2_S7_assembly.RAST.CDS.4296_mRNA)

67. ATP:adenylylsulfate 3'-phosphotransferase, EC 2.7.1.25
   ATP + APS -> ADP + 3-phosphoadenylylsulfate + H+  (cytosol)
   Genes: (RP2_S7_assembly.RAST.CDS.4296 or RP2_S7_assembly.RAST.CDS.4296_mRNA) or (RP2_S7_assembly.RAST.CDS.4297 or RP2_S7_assembly.RAST.CDS.4297_mRNA)

68. GTP pyruvate 2 O phosphotransferase, EC 2.7.1.40
   Pyruvate + GTP -> GDP + Phosphoenolpyruvate + H+  (cytosol)
   Genes: RP2_S7_assembly.RAST.CDS.1205 or RP2_S7_assembly.RAST.CDS.1205_mRNA or RP2_S7_assembly.RAST.CDS.1781 or RP2_S7_assembly.RAST.CDS.1781_mRNA

69. ATP GTP 3 diphosphotransferase, EC 2.7.6.5
   ATP + GTP -> AMP + 2 H+ + Guanosine 5'-triphosphate,3'-diphosphate  (cytosol)
   Genes: RP2_S7_assembly.RAST.CDS.4283 or RP2_S7_assembly.RAST.CDS.2711

70. Guanosine 3'-diphosphate 5'-triphosphate 5'-phosphohydrolase, EC 3.6.1.11, 3.6.1.40
   H2O + Guanosine 5'-triphosphate,3'-diphosphate -> Phosphate + H+ + Guanosine 3',5'-bis(diphosphate)  (cytosol)
   Genes: RP2_S7_assembly.RAST.CDS.5016 or RP2_S7_assembly.RAST.CDS.5016_mRNA

71. guanosine 3 5 bisdiphosphate 3 diphosphohydrolase, EC 3.1.7.2
   H2O + Guanosine 3',5'-bis(diphosphate) -> PPi + GDP  (cytosol)
   Genes: RP2_S7_assembly.RAST.CDS.2711

72. ATP diphosphate lyase cyclizing 3 5 cyclic AMP forming, EC 4.6.1.1
   ATP -> PPi + H+ + cAMP  (cytosol)
   Genes: RP2_S7_assembly.RAST.CDS.5037 or RP2_S7_assembly.RAST.CDS.5037_mRNA

73. Adenosine 3',5'-phosphate 5'-nucleotidohydrolase, EC 3.1.4.17, 3.1.4.53
   H2O + cAMP <-> AMP + H+  (cytosol)
   Genes: RP2_S7_assembly.RAST.CDS.3227 or RP2_S7_assembly.RAST.CDS.3227_mRNA or RP2_S7_assembly.RAST.CDS.4592 or RP2_S7_assembly.RAST.CDS.4592_mRNA

74. Urea amidohydrolase, EC 3.5.1.5
   H2O + 2 H+ + Urea -> CO2 + 2 NH3  (cytosol)
   Genes: ((RP2_S7_assembly.RAST.CDS.3205 or RP2_S7_assembly.RAST.CDS.3205_mRNA) and (RP2_S7_assembly.RAST.CDS.3203 or RP2_S7_assembly.RAST.CDS.3203_mRNA) and (RP2_S7_assembly.RAST.CDS.3204 or RP2_S7_assembly.RAST.CDS.3204_mRNA)) or (RP2_S7_assembly.RAST.CDS.3200 or RP2_S7_assembly.RAST.CDS.3200_mRNA) or (RP2_S7_assembly.RAST.CDS.3206 or RP2_S7_assembly.RAST.CDS.3206_mRNA) or (RP2_S7_assembly.RAST.CDS.3201 or RP2_S7_assembly.RAST.CDS.3201_mRNA) or (RP2_S7_assembly.RAST.CDS.3202 or RP2_S7_assembly.RAST.CDS.3202_mRNA)

75. 2',3'-Cyclic AMP 3'-nucleotidohydrolase, EC 3.1.4.16
   H2O + 2',3'-Cyclic AMP -> H+ + 3'-AMP  (cytosol)
   Genes: RP2_S7_assembly.RAST.CDS.4516

76. 2',3'-Cyclic GMP 3'-nucleotidohydrolase, EC 3.1.4.16
   H2O + 2',3'-Cyclic GMP -> H+ + Gp  (cytosol)
   Genes: RP2_S7_assembly.RAST.CDS.4516

77. GTP phosphohydrolase (vesicle-releasing), EC 3.6.1.15, 3.6.1.5, 3.6.5.1
   H2O + GTP -> Phosphate + GDP + H+  (cytosol)
   Genes: RP2_S7_assembly.RAST.CDS.5080 or RP2_S7_assembly.RAST.CDS.5080_mRNA

78. 2'-Deoxyadenosine 5'-monophosphate phosphohydrolase, EC 3.1.3.5
   H2O + dAMP -> Phosphate + Deoxyadenosine  (cytosol)
   Genes: RP2_S7_assembly.RAST.CDS.2305 or RP2_S7_assembly.RAST.CDS.4303 or (RP2_S7_assembly.RAST.CDS.4303 or RP2_S7_assembly.RAST.CDS.4733 or RP2_S7_assembly.RAST.CDS.4733_mRNA)

79. Deoxyadenosine aminohydrolase, EC 3.5.4.4
   H2O + H+ + Deoxyadenosine -> NH3 + Deoxyinosine  (cytosol)
   Genes: RP2_S7_assembly.RAST.CDS.1011 or RP2_S7_assembly.RAST.CDS.1011_mRNA

80. GTP diphosphohydrolase diphosphate forming, EC 3.6.1.19, 3.6.1.8
   H2O + GTP -> PPi + 2 H+ + GMP  (cytosol)
   Genes: RP2_S7_assembly.RAST.CDS.4284 or RP2_S7_assembly.RAST.CDS.4284_mRNA

81. 2 Deoxyguanosine 5 diphosphate oxidized thioredoxin 2 oxidoreductase, EC 1.17.4.1
   GDP + trdrd -> H2O + dGDP + trdox  (cytosol)
   Genes: RP2_S7_assembly.RAST.CDS.5018 or ((RP2_S7_assembly.RAST.CDS.1412 or RP2_S7_assembly.RAST.CDS.1412_mRNA) and (RP2_S7_assembly.RAST.CDS.1413 or RP2_S7_assembly.RAST.CDS.1413_mRNA)) or ((RP2_S7_assembly.RAST.CDS.4390 or RP2_S7_assembly.RAST.CDS.4390_mRNA) and (RP2_S7_assembly.RAST.CDS.4389 or RP2_S7_assembly.RAST.CDS.4389_mRNA)) or (RP2_S7_assembly.RAST.CDS.4391 or RP2_S7_assembly.RAST.CDS.4391_mRNA)

82. ATP diphosphohydrolase diphosphate forming, EC 3.6.1.8
   H2O + ATP -> PPi + AMP + 2 H+  (cytosol)
   Genes: (RP2_S7_assembly.RAST.CDS.4284 or RP2_S7_assembly.RAST.CDS.4284_mRNA) or (RP2_S7_assembly.RAST.CDS.3686 or RP2_S7_assembly.RAST.CDS.3686_mRNA)

83. 5-Hydroxyisourate amidohydrolase, EC 3.5.2.17
   H2O + 5-Hydroxyisourate -> H+ + 5-Hydroxy-2-oxo-4-ureido-2,5-dihydro-1H-imidazole-5-carboxylate  (cytosol)
   Genes: RP2_S7_assembly.RAST.CDS.3820 or RP2_S7_assembly.RAST.CDS.3820_mRNA

84. 5-hydroxy-2-oxo-4-ureido-2,5-dihydro-1H-imidazole-5-carboxylate carboxy-lyase [(S)-allantoin-forming], EC 4.1.1.97
   H+ + 5-Hydroxy-2-oxo-4-ureido-2,5-dihydro-1H-imidazole-5-carboxylate -> CO2 + (S)-(+)-allantoin  (cytosol)
   Genes: RP2_S7_assembly.RAST.CDS.3819 or RP2_S7_assembly.RAST.CDS.3819_mRNA

85. rxn04457
   5-Hydroxy-2-oxo-4-ureido-2,5-dihydro-1H-imidazole-5-carboxylate -> CO2 + (R)-Allantoin  (cytosol)
   Genes: unknown gene

86. ATP dIDP phosphotransferase, EC 2.7.4.6
   ATP + dIDP <-> ADP + dITP  (cytosol)
   Genes: RP2_S7_assembly.RAST.CDS.4752 or RP2_S7_assembly.RAST.CDS.4752_mRNA

87. 2'-Deoxyinosine-5'-triphosphate pyrophosphohydrolase, EC 3.6.1.-, 3.6.1.19
   H2O + dITP -> PPi + 2 H+ + dIMP  (cytosol)
   Genes: RP2_S7_assembly.RAST.CDS.3310

88. 2 Deoxyadenosine 5 triphosphate oxydized thioredoxin 2 oxidoreductase, EC 1.17.4.2
   ATP + trdrd -> H2O + dATP + trdox  (cytosol)
   Genes: RP2_S7_assembly.RAST.CDS.4553 or RP2_S7_assembly.RAST.CDS.4553_mRNA

89. ATP_hydrolysis, EC 3.6.1.15, 3.6.1.3, 3.6.1.5
   ATP + H2O -> ADP + Phosphate + H+  (cytosol)
   Genes: unknown gene

90. Inosine 5'-triphosphate pyrophosphohydrolase, EC 3.6.1.-, 3.6.1.19, 3.6.1.8
   H2O + ITP -> PPi + 2 H+ + IMP  (cytosol)
   Genes: RP2_S7_assembly.RAST.CDS.3310

91. ATP IDP phosphotransferase, EC 2.7.4.6
   ATP + IDP <-> ADP + ITP  (cytosol)
   Genes: RP2_S7_assembly.RAST.CDS.4752 or RP2_S7_assembly.RAST.CDS.4752_mRNA

92. ITP phosphohydrolase, EC 3.6.1.-, 3.6.1.15, 3.6.1.5
   H2O + ITP -> Phosphate + H+ + IDP  (cytosol)
   Genes: (RP2_S7_assembly.RAST.CDS.4132 or RP2_S7_assembly.RAST.CDS.4132_mRNA) or RP2_S7_assembly.RAST.CDS.4132

Genes: RP2_S7_assembly.RAST.CDS.3993, RP2_S7_assembly.RAST.CDS.3993_mRNA, RP2_S7_assembly.RAST.CDS.4141, RP2_S7_assembly.RAST.CDS.4141_mRNA, RP2_S7_assembly.RAST.CDS.79, RP2_S7_assembly.RAST.CDS.2315, RP2_S7_assembly.RAST.CDS.2315_mRNA, RP2_S7_assembly.RAST.CDS.1093, RP2_S7_assembly.RAST.CDS.1093_mRNA, RP2_S7_assembly.RAST.CDS.1094, RP2_S7_assembly.RAST.CDS.1094_mRNA, RP2_S7_assembly.RAST.CDS.3310, RP2_S7_assembly.RAST.CDS.3227, RP2_S7_assembly.RAST.CDS.3227_mRNA, RP2_S7_assembly.RAST.CDS.4592, RP2_S7_assembly.RAST.CDS.4592_mRNA, RP2_S7_assembly.RAST.CDS.4296, RP2_S7_assembly.RAST.CDS.4296_mRNA, RP2_S7_assembly.RAST.CDS.4297, RP2_S7_assembly.RAST.CDS.4297_mRNA, RP2_S7_assembly.RAST.CDS.2711, RP2_S7_assembly.RAST.CDS.4021, RP2_S7_assembly.RAST.CDS.4021_mRNA, RP2_S7_assembly.RAST.CDS.2310, RP2_S7_assembly.RAST.CDS.2310_mRNA, RP2_S7_assembly.RAST.CDS.3824, RP2_S7_assembly.RAST.CDS.3824_mRNA, RP2_S7_assembly.RAST.CDS.1512, RP2_S7_assembly.RAST.CDS.1512_mRNA, RP2_S7_assembly.RAST.CDS.2305, RP2_S7_assembly.RAST.CDS.4303, RP2_S7_assembly.RAST.CDS.4733, RP2_S7_assembly.RAST.CDS.4733_mRNA, RP2_S7_assembly.RAST.CDS.1670, RP2_S7_assembly.RAST.CDS.1670_mRNA, RP2_S7_assembly.RAST.CDS.1205, RP2_S7_assembly.RAST.CDS.1205_mRNA, RP2_S7_assembly.RAST.CDS.1781, RP2_S7_assembly.RAST.CDS.1781_mRNA, RP2_S7_assembly.RAST.CDS.4740, RP2_S7_assembly.RAST.CDS.4553, RP2_S7_assembly.RAST.CDS.4553_mRNA, RP2_S7_assembly.RAST.CDS.5016, RP2_S7_assembly.RAST.CDS.5016_mRNA, RP2_S7_assembly.RAST.CDS.4105, RP2_S7_assembly.RAST.CDS.4105_mRNA, RP2_S7_assembly.RAST.CDS.2300, RP2_S7_assembly.RAST.CDS.2300_mRNA, RP2_S7_assembly.RAST.CDS.1343, RP2_S7_assembly.RAST.CDS.1343_mRNA, RP2_S7_assembly.RAST.CDS.4752, RP2_S7_assembly.RAST.CDS.4752_mRNA, RP2_S7_assembly.RAST.CDS.2968, RP2_S7_assembly.RAST.CDS.2968_mRNA, RP2_S7_assembly.RAST.CDS.2045, RP2_S7_assembly.RAST.CDS.3827, RP2_S7_assembly.RAST.CDS.3827_mRNA, RP2_S7_assembly.RAST.CDS.4488, RP2_S7_assembly.RAST.CDS.4488_mRNA, RP2_S7_assembly.RAST.CDS.3942, RP2_S7_assembly.RAST.CDS.3942_mRNA, RP2_S7_assembly.RAST.CDS.4080, RP2_S7_assembly.RAST.CDS.4080_mRNA, RP2_S7_assembly.RAST.CDS.2713, RP2_S7_assembly.RAST.CDS.2713_mRNA, RP2_S7_assembly.RAST.CDS.2517, RP2_S7_assembly.RAST.CDS.2517_mRNA, RP2_S7_assembly.RAST.CDS.4716, RP2_S7_assembly.RAST.CDS.4716_mRNA, RP2_S7_assembly.RAST.CDS.2744, RP2_S7_assembly.RAST.CDS.2744_mRNA, RP2_S7_assembly.RAST.CDS.5182, RP2_S7_assembly.RAST.CDS.2281, RP2_S7_assembly.RAST.CDS.2281_mRNA, RP2_S7_assembly.RAST.CDS.2676, RP2_S7_assembly.RAST.CDS.2676_mRNA, RP2_S7_assembly.RAST.CDS.3225, RP2_S7_assembly.RAST.CDS.3225_mRNA, RP2_S7_assembly.RAST.CDS.5181, RP2_S7_assembly.RAST.CDS.5181_mRNA, RP2_S7_assembly.RAST.CDS.1412, RP2_S7_assembly.RAST.CDS.1412_mRNA, RP2_S7_assembly.RAST.CDS.1413, RP2_S7_assembly.RAST.CDS.1413_mRNA, RP2_S7_assembly.RAST.CDS.4391, RP2_S7_assembly.RAST.CDS.4391_mRNA, RP2_S7_assembly.RAST.CDS.4390, RP2_S7_assembly.RAST.CDS.4390_mRNA, RP2_S7_assembly.RAST.CDS.4389, RP2_S7_assembly.RAST.CDS.4389_mRNA, RP2_S7_assembly.RAST.CDS.4295, RP2_S7_assembly.RAST.CDS.4295_mRNA, RP2_S7_assembly.RAST.CDS.2308, RP2_S7_assembly.RAST.CDS.2308_mRNA, RP2_S7_assembly.RAST.CDS.4283, RP2_S7_assembly.RAST.CDS.5037, RP2_S7_assembly.RAST.CDS.5037_mRNA, RP2_S7_assembly.RAST.CDS.3205, RP2_S7_assembly.RAST.CDS.3205_mRNA, RP2_S7_assembly.RAST.CDS.3203, RP2_S7_assembly.RAST.CDS.3203_mRNA, RP2_S7_assembly.RAST.CDS.3204, RP2_S7_assembly.RAST.CDS.3204_mRNA, RP2_S7_assembly.RAST.CDS.3200, RP2_S7_assembly.RAST.CDS.3200_mRNA, RP2_S7_assembly.RAST.CDS.3206, RP2_S7_assembly.RAST.CDS.3206_mRNA, RP2_S7_assembly.RAST.CDS.3201, RP2_S7_assembly.RAST.CDS.3201_mRNA, RP2_S7_assembly.RAST.CDS.3202, RP2_S7_assembly.RAST.CDS.3202_mRNA, RP2_S7_assembly.RAST.CDS.4730, RP2_S7_assembly.RAST.CDS.4730_mRNA, RP2_S7_assembly.RAST.CDS.4516, RP2_S7_assembly.RAST.CDS.4741, RP2_S7_assembly.RAST.CDS.5080, RP2_S7_assembly.RAST.CDS.5080_mRNA, RP2_S7_assembly.RAST.CDS.4284, RP2_S7_assembly.RAST.CDS.4284_mRNA, RP2_S7_assembly.RAST.CDS.4784, RP2_S7_assembly.RAST.CDS.4132, RP2_S7_assembly.RAST.CDS.4132_mRNA, RP2_S7_assembly.RAST.CDS.5018, RP2_S7_assembly.RAST.CDS.3686, RP2_S7_assembly.RAST.CDS.3686_mRNA, RP2_S7_assembly.RAST.CDS.3820, RP2_S7_assembly.RAST.CDS.3820_mRNA, RP2_S7_assembly.RAST.CDS.1287, RP2_S7_assembly.RAST.CDS.1287_mRNA, RP2_S7_assembly.RAST.CDS.3821, RP2_S7_assembly.RAST.CDS.3821_mRNA, RP2_S7_assembly.RAST.CDS.2282, RP2_S7_assembly.RAST.CDS.2282_mRNA, RP2_S7_assembly.RAST.CDS.4731, RP2_S7_assembly.RAST.CDS.4731_mRNA, RP2_S7_assembly.RAST.CDS.1011, RP2_S7_assembly.RAST.CDS.1011_mRNA, RP2_S7_assembly.RAST.CDS.3819, RP2_S7_assembly.RAST.CDS.3819_mRNA

Subsystem: Purine metabolism